Model Exported from COBRA Toolbox (Rimmi-K/chkn26): VITAMIN A METABOLISM
Organism: an organism or community that the file does not name
3 reactions and 2 genes.
The model file names no subsystems; reactions are grouped by the subsystem or pathway that their identifiers have in BiGG, VMH, KEGG or MetaCyc, so a group may be only a fragment of its pathway.

reaction | equation | compartment | EC | gene rule | PMID
RE1901 | H2O + NAD+ + all-trans-retinal ⇌ 9-cis-retinoate + 2 H+ + NADH | endoplasmic Reticulum | 1.2.1.36 | - | -
retinol dehydrogenase (9-cis,NADH) | NAD+ + 9-cis-retinol ⇌ H+ + NADH + all-trans-retinal | cytosol | 1.1.1.105 | G_421130 or G_428538 | -
retinol dehydrogenase (9-cis,NADPH) | NADP+ + 9-cis-retinol → H+ + NADPH + all-trans-retinal | cytosol | 1.1.1.105 | G_421130 or G_428538 | -